One subsystem of Path2Models BMID000000140562, a genome-scale metabolic model of Geobacter sulfurreducens (strain ATCC 51573 / DSM 12127 / PCA): 3 reactions and 1 gene.
The model assigns no subsystems; reactions are grouped by the KEGG pathway of their KEGG reaction, so a group may be only a fragment of its pathway. Arrows are two-way because the pipeline did not curate directions.

1. R08087, EC 1.2.1.-
   H2O + (R)-(+)-citronellal + NAD(+) <-> H(+) + H(+) + NADH(2-) + citronellate  (intracellular)
   Genes: GSU1108

2. R08096, EC 1.2.1.-
   H2O + (S)-(-)-citronellal + NAD(+) <-> H(+) + H(+) + NADH(2-) + citronellate  (intracellular)
   Genes: GSU1108

3. R08086, EC 1.2.1.-, 1.2.1.86
   2 H(+) + NADH(2-) + geranate <-> geranial + H2O + NAD(+)  (intracellular)
   Genes: GSU1108

Subsystem: Geraniol degradation